Pathway: Metabolic pathways - Bacteroides faecium (part 1 of 6)
KEGG pathway bfc01100
Organism: Bacteroides faecium (Prokaryotes > Bacteria > Bacteroidota > Bacteroides)
Genes are placed on KEGG's reference pathway by orthology. The organism may not use every step.
Class: Pathway map

Fatty acid biosynthesis, elongation (module M00083, complete in this genome)
1) Acetyl-[acyl-carrier protein] + Malonyl-[acyl-carrier protein] <=> Acetoacetyl-[acp]. Acetyl-[acyl-carrier protein] + Malonyl-[acyl-carrier protein] <=> Acetoacetyl-[acp] + CO2 + Acyl-carrier protein (R04355, EC 2.3.1.179, 2.3.1.41). Catalysed by 3-oxoacyl-[acyl-carrier-protein] synthase I: BacF7301_09505, BacF7301_09545; 3-oxoacyl-[acyl-carrier-protein] synthase II: fabF (BacF7301_06195).
2) Acetoacetyl-[acp] <=> (3R)-3-Hydroxybutanoyl-[acyl-carrier protein]. (3R)-3-Hydroxybutanoyl-[acyl-carrier protein] + NADP+ <=> Acetoacetyl-[acp] + NADPH + H+ (R04533, EC 1.1.1.100). Catalysed by 3-oxoacyl-[acyl-carrier protein] reductase: fabG (BacF7301_07580), fabG (BacF7301_09550).
3) (3R)-3-Hydroxybutanoyl-[acyl-carrier protein] <=> But-2-enoyl-[acyl-carrier protein]. (3R)-3-Hydroxybutanoyl-[acyl-carrier protein] <=> But-2-enoyl-[acyl-carrier protein] + H2O (R04428, EC 4.2.1.59). Catalysed by UDP-3-O-[3-hydroxymyristoyl] N-acetylglucosamine deacetylase / 3-hydroxyacyl-[acyl-carrier-protein] dehydratase: BacF7301_10835.
4) But-2-enoyl-[acyl-carrier protein] <=> Butyryl-[acp]. Butyryl-[acp] + NAD+ <=> But-2-enoyl-[acyl-carrier protein] + NADH + H+ (R04429, EC 1.3.1.9). Catalysed by enoyl-[acyl-carrier protein] reductase I: BacF7301_10765; enoyl-[acyl-carrier protein] reductase II: BacF7301_22770. Alternatively: Butyryl-[acp] + NADP+ <=> But-2-enoyl-[acyl-carrier protein] + NADPH + H+ (R04430, EC 1.3.1.10). Catalysed by enoyl-[acyl-carrier protein] reductase I: BacF7301_10765.
5) Butyryl-[acp] + Malonyl-[acyl-carrier protein] <=> 3-Oxohexanoyl-[acp]. Butyryl-[acp] + Malonyl-[acyl-carrier protein] <=> 3-Oxohexanoyl-[acp] + CO2 + Acyl-carrier protein (R04952, EC 2.3.1.179, 2.3.1.41). Catalysed by 3-oxoacyl-[acyl-carrier-protein] synthase I: BacF7301_09505, BacF7301_09545; 3-oxoacyl-[acyl-carrier-protein] synthase II: fabF.
6) 3-Oxohexanoyl-[acp] <=> (3R)-3-Hydroxyhexanoyl-[acyl-carrier protein]. (3R)-3-Hydroxyhexanoyl-[acyl-carrier protein] + NADP+ <=> 3-Oxohexanoyl-[acp] + NADPH + H+ (R04953, EC 1.1.1.100). Catalysed by 3-oxoacyl-[acyl-carrier protein] reductase: fabG.
7) (3R)-3-Hydroxyhexanoyl-[acyl-carrier protein] <=> trans-Hex-2-enoyl-[acp]. (3R)-3-Hydroxyhexanoyl-[acyl-carrier protein] <=> trans-Hex-2-enoyl-[acp] + H2O (R04954, EC 4.2.1.59). Catalysed by UDP-3-O-[3-hydroxymyristoyl] N-acetylglucosamine deacetylase / 3-hydroxyacyl-[acyl-carrier-protein] dehydratase: BacF7301_10835.
8) trans-Hex-2-enoyl-[acp] <=> Hexanoyl-[acp]. Hexanoyl-[acp] + NAD+ <=> trans-Hex-2-enoyl-[acp] + NADH + H+ (R04955, EC 1.3.1.9). Catalysed by enoyl-[acyl-carrier protein] reductase I: BacF7301_10765; enoyl-[acyl-carrier protein] reductase II: BacF7301_22770. Alternatively: Hexanoyl-[acp] + NADP+ <=> trans-Hex-2-enoyl-[acp] + NADPH + H+ (R04956, EC 1.3.1.10). Catalysed by enoyl-[acyl-carrier protein] reductase I: BacF7301_10765.
9) Hexanoyl-[acp] + Malonyl-[acyl-carrier protein] <=> 3-Oxooctanoyl-[acp]. Hexanoyl-[acp] + Malonyl-[acyl-carrier protein] <=> 3-Oxooctanoyl-[acp] + CO2 + Acyl-carrier protein (R04957, EC 2.3.1.179, 2.3.1.41). Catalysed by 3-oxoacyl-[acyl-carrier-protein] synthase I: BacF7301_09505, BacF7301_09545; 3-oxoacyl-[acyl-carrier-protein] synthase II: fabF.
10) 3-Oxooctanoyl-[acp] <=> (3R)-3-Hydroxyoctanoyl-[acyl-carrier protein]. (3R)-3-Hydroxyoctanoyl-[acyl-carrier protein] + NADP+ <=> 3-Oxooctanoyl-[acp] + NADPH + H+ (R04536, EC 1.1.1.100). Catalysed by 3-oxoacyl-[acyl-carrier protein] reductase: fabG.
11) (3R)-3-Hydroxyoctanoyl-[acyl-carrier protein] <=> trans-Oct-2-enoyl-[acp]. (3R)-3-Hydroxyoctanoyl-[acyl-carrier protein] <=> trans-Oct-2-enoyl-[acp] + H2O (R04537, EC 4.2.1.59). Catalysed by UDP-3-O-[3-hydroxymyristoyl] N-acetylglucosamine deacetylase / 3-hydroxyacyl-[acyl-carrier-protein] dehydratase: BacF7301_10835.
12) trans-Oct-2-enoyl-[acp] <=> Octanoyl-[acp]. Octanoyl-[acp] + NAD+ <=> trans-Oct-2-enoyl-[acp] + NADH + H+ (R04958, EC 1.3.1.9). Catalysed by enoyl-[acyl-carrier protein] reductase I: BacF7301_10765; enoyl-[acyl-carrier protein] reductase II: BacF7301_22770. Alternatively: Octanoyl-[acp] + NADP+ <=> trans-Oct-2-enoyl-[acp] + NADPH + H+ (R04959, EC 1.3.1.10). Catalysed by enoyl-[acyl-carrier protein] reductase I: BacF7301_10765.
13) Octanoyl-[acp] + Malonyl-[acyl-carrier protein] <=> 3-Oxodecanoyl-[acp]. Octanoyl-[acp] + Malonyl-[acyl-carrier protein] <=> 3-Oxodecanoyl-[acp] + CO2 + Acyl-carrier protein (R04960, EC 2.3.1.179, 2.3.1.41). Catalysed by 3-oxoacyl-[acyl-carrier-protein] synthase I: BacF7301_09505, BacF7301_09545; 3-oxoacyl-[acyl-carrier-protein] synthase II: fabF.
14) 3-Oxodecanoyl-[acp] <=> (3R)-3-Hydroxydecanoyl-[acyl-carrier protein]. (3R)-3-Hydroxydecanoyl-[acyl-carrier protein] + NADP+ <=> 3-Oxodecanoyl-[acp] + NADPH (R04534, EC 1.1.1.100). Catalysed by 3-oxoacyl-[acyl-carrier protein] reductase: fabG.
15) (3R)-3-Hydroxydecanoyl-[acyl-carrier protein] <=> trans-Dec-2-enoyl-[acp]. (3R)-3-Hydroxydecanoyl-[acyl-carrier protein] <=> trans-Dec-2-enoyl-[acp] + H2O (R04535, EC 4.2.1.59). Catalysed by UDP-3-O-[3-hydroxymyristoyl] N-acetylglucosamine deacetylase / 3-hydroxyacyl-[acyl-carrier-protein] dehydratase: BacF7301_10835.
16) trans-Dec-2-enoyl-[acp] <=> Decanoyl-[acp]. Decanoyl-[acp] + NAD+ <=> trans-Dec-2-enoyl-[acp] + NADH + H+ (R04961, EC 1.3.1.9). Catalysed by enoyl-[acyl-carrier protein] reductase I: BacF7301_10765; enoyl-[acyl-carrier protein] reductase II: BacF7301_22770. Alternatively: Decanoyl-[acp] + NADP+ <=> trans-Dec-2-enoyl-[acp] + NADPH + H+ (R04962, EC 1.3.1.10). Catalysed by enoyl-[acyl-carrier protein] reductase I: BacF7301_10765.
17) Decanoyl-[acp] + Malonyl-[acyl-carrier protein] <=> 3-Oxododecanoyl-[acp]. Decanoyl-[acp] + Malonyl-[acyl-carrier protein] <=> 3-Oxododecanoyl-[acp] + CO2 + Acyl-carrier protein (R04963, EC 2.3.1.179, 2.3.1.41). Catalysed by 3-oxoacyl-[acyl-carrier-protein] synthase I: BacF7301_09505, BacF7301_09545; 3-oxoacyl-[acyl-carrier-protein] synthase II: fabF.
18) 3-Oxododecanoyl-[acp] <=> (3R)-3-Hydroxydodecanoyl-[acyl-carrier protein]. (3R)-3-Hydroxydodecanoyl-[acyl-carrier protein] + NADP+ <=> 3-Oxododecanoyl-[acp] + NADPH + H+ (R04964, EC 1.1.1.100). Catalysed by 3-oxoacyl-[acyl-carrier protein] reductase: fabG.
19) (3R)-3-Hydroxydodecanoyl-[acyl-carrier protein] <=> trans-Dodec-2-enoyl-[acp]. (3R)-3-Hydroxydodecanoyl-[acyl-carrier protein] <=> trans-Dodec-2-enoyl-[acp] + H2O (R04965, EC 4.2.1.59). Catalysed by UDP-3-O-[3-hydroxymyristoyl] N-acetylglucosamine deacetylase / 3-hydroxyacyl-[acyl-carrier-protein] dehydratase: BacF7301_10835.
20) trans-Dodec-2-enoyl-[acp] <=> Dodecanoyl-[acyl-carrier protein]. Dodecanoyl-[acyl-carrier protein] + NAD+ <=> trans-Dodec-2-enoyl-[acp] + NADH + H+ (R04724, EC 1.3.1.9). Catalysed by enoyl-[acyl-carrier protein] reductase I: BacF7301_10765; enoyl-[acyl-carrier protein] reductase II: BacF7301_22770. Alternatively: Dodecanoyl-[acyl-carrier protein] + NADP+ <=> trans-Dodec-2-enoyl-[acp] + NADPH + H+ (R04725, EC 1.3.1.10). Catalysed by enoyl-[acyl-carrier protein] reductase I: BacF7301_10765.
21) Dodecanoyl-[acyl-carrier protein] + Malonyl-[acyl-carrier protein] <=> 3-Oxotetradecanoyl-[acp]. Dodecanoyl-[acyl-carrier protein] + Malonyl-[acyl-carrier protein] <=> 3-Oxotetradecanoyl-[acp] + CO2 + Acyl-carrier protein (R04726, EC 2.3.1.179, 2.3.1.41). Catalysed by 3-oxoacyl-[acyl-carrier-protein] synthase I: BacF7301_09505, BacF7301_09545; 3-oxoacyl-[acyl-carrier-protein] synthase II: fabF.
22) 3-Oxotetradecanoyl-[acp] <=> (3R)-3-Hydroxytetradecanoyl-[acyl-carrier protein]. (3R)-3-Hydroxytetradecanoyl-[acyl-carrier protein] + NADP+ <=> 3-Oxotetradecanoyl-[acp] + NADPH + H+ (R04566, EC 1.1.1.100). Catalysed by 3-oxoacyl-[acyl-carrier protein] reductase: fabG.
23) (3R)-3-Hydroxytetradecanoyl-[acyl-carrier protein] <=> trans-Tetradec-2-enoyl-[acp]. (3R)-3-Hydroxytetradecanoyl-[acyl-carrier protein] <=> trans-Tetradec-2-enoyl-[acp] + H2O (R04568, EC 4.2.1.59). Catalysed by UDP-3-O-[3-hydroxymyristoyl] N-acetylglucosamine deacetylase / 3-hydroxyacyl-[acyl-carrier-protein] dehydratase: BacF7301_10835.
24) trans-Tetradec-2-enoyl-[acp] <=> Tetradecanoyl-[acp]. Tetradecanoyl-[acp] + NAD+ <=> trans-Tetradec-2-enoyl-[acp] + NADH + H+ (R04966, EC 1.3.1.9). Catalysed by enoyl-[acyl-carrier protein] reductase I: BacF7301_10765; enoyl-[acyl-carrier protein] reductase II: BacF7301_22770. Alternatively: Tetradecanoyl-[acp] + NADP+ <=> trans-Tetradec-2-enoyl-[acp] + NADPH + H+ (R04967, EC 1.3.1.10). Catalysed by enoyl-[acyl-carrier protein] reductase I: BacF7301_10765.
25) Tetradecanoyl-[acp] + Malonyl-[acyl-carrier protein] <=> 3-Oxohexadecanoyl-[acp]. Tetradecanoyl-[acp] + Malonyl-[acyl-carrier protein] <=> 3-Oxohexadecanoyl-[acp] + CO2 + Acyl-carrier protein (R04968, EC 2.3.1.179, 2.3.1.41). Catalysed by 3-oxoacyl-[acyl-carrier-protein] synthase I: BacF7301_09505, BacF7301_09545; 3-oxoacyl-[acyl-carrier-protein] synthase II: fabF.
26) 3-Oxohexadecanoyl-[acp] <=> (3R)-3-Hydroxypalmitoyl-[acyl-carrier protein]. (3R)-3-Hydroxypalmitoyl-[acyl-carrier protein] + NADP+ <=> 3-Oxohexadecanoyl-[acp] + NADPH + H+ (R04543, EC 1.1.1.100). Catalysed by 3-oxoacyl-[acyl-carrier protein] reductase: fabG.
27) (3R)-3-Hydroxypalmitoyl-[acyl-carrier protein] <=> trans-Hexadec-2-enoyl-[acp]. (3R)-3-Hydroxypalmitoyl-[acyl-carrier protein] <=> trans-Hexadec-2-enoyl-[acp] + H2O (R04544, EC 4.2.1.59). Catalysed by UDP-3-O-[3-hydroxymyristoyl] N-acetylglucosamine deacetylase / 3-hydroxyacyl-[acyl-carrier-protein] dehydratase: BacF7301_10835.
28) trans-Hexadec-2-enoyl-[acp] <=> Hexadecanoyl-[acp]. Hexadecanoyl-[acp] + NAD+ <=> trans-Hexadec-2-enoyl-[acp] + NADH + H+ (R04969, EC 1.3.1.9). Catalysed by enoyl-[acyl-carrier protein] reductase I: BacF7301_10765; enoyl-[acyl-carrier protein] reductase II: BacF7301_22770. Alternatively: Hexadecanoyl-[acp] + NADP+ <=> trans-Hexadec-2-enoyl-[acp] + NADPH + H+ (R04970, EC 1.3.1.10). Catalysed by enoyl-[acyl-carrier protein] reductase I: BacF7301_10765.

Citrate cycle (TCA cycle, Krebs cycle) (module M00009, complete in this genome)
1) Acetyl-CoA + Oxaloacetate <=> Citrate. Citrate + CoA <=> Acetyl-CoA + H2O + Oxaloacetate (R00351, EC 2.3.3.1). Catalysed by citrate synthase: BacF7301_25360.
2) Citrate <=> Isocitrate. Citrate <=> cis-Aconitate + H2O (R01325, EC 4.2.1.3). Catalysed by aconitate hydratase: BacF7301_25370. Then: Isocitrate <=> cis-Aconitate + H2O (R01900, EC 4.2.1.3). Catalysed by aconitate hydratase: BacF7301_25370. Alternatively: Citrate <=> Isocitrate (R01324, EC 4.2.1.3). Catalysed by aconitate hydratase: BacF7301_25370.
3) Isocitrate <=> 2-Oxoglutarate. Isocitrate + NADP+ <=> Oxalosuccinate + NADPH + H+ (R01899, EC 1.1.1.42). Catalysed by isocitrate dehydrogenase: icd (BacF7301_25365). Then: Oxalosuccinate <=> 2-Oxoglutarate + CO2 (R00268, EC 1.1.1.42). Catalysed by isocitrate dehydrogenase: icd. Alternatively: Isocitrate + NADP+ <=> 2-Oxoglutarate + CO2 + NADPH + H+ (R00267, EC 1.1.1.42). Catalysed by isocitrate dehydrogenase: icd.
4) 2-Oxoglutarate + Enzyme N6-(lipoyl)lysine => [Dihydrolipoyllysine-residue succinyltransferase] S-succinyldihydrolipoyllysine. Reaction R00621 then R03316 or R01700. No gene is listed for this step.
5) [Dihydrolipoyllysine-residue succinyltransferase] S-succinyldihydrolipoyllysine => Succinyl-CoA + Enzyme N6-(dihydrolipoyl)lysine. Succinyl-CoA + Enzyme N6-(dihydrolipoyl)lysine <=> CoA + [Dihydrolipoyllysine-residue succinyltransferase] S-succinyldihydrolipoyllysine (R02570, EC 2.3.1.61). Catalysed by 2-oxoglutarate dehydrogenase E2 component (dihydrolipoamide succinyltransferase): BacF7301_15240.
6) Enzyme N6-(dihydrolipoyl)lysine <=> Enzyme N6-(lipoyl)lysine. Enzyme N6-(dihydrolipoyl)lysine + NAD+ <=> Enzyme N6-(lipoyl)lysine + NADH + H+ (R07618, EC 1.8.1.4). Catalysed by dihydrolipoyl dehydrogenase: lpdA (BacF7301_05025), lpdA (BacF7301_15230).
- Alternative to steps 4-5: 2-Oxoglutarate <=> Succinyl-CoA. 2 Reduced ferredoxin + Succinyl-CoA + CO2 + 2 H+ <=> 2 Oxidized ferredoxin + 2-Oxoglutarate + CoA (R01197, EC 1.2.7.11, 1.2.7.3). Catalysed by 2-oxoglutarate/2-oxoacid ferredoxin oxidoreductase subunit alpha: BacF7301_03170, BacF7301_15380; 2-oxoglutarate/2-oxoacid ferredoxin oxidoreductase subunit beta: BacF7301_03175, BacF7301_15370; 2-oxoglutarate ferredoxin oxidoreductase subunit delta: BacF7301_15385; 2-oxoglutarate ferredoxin oxidoreductase subunit gamma: BacF7301_15365.
7) Succinyl-CoA <=> Succinate. ATP + Succinate + CoA <=> ADP + Orthophosphate + Succinyl-CoA (R00405, EC 6.2.1.5). Catalysed by succinyl-CoA synthetase alpha subunit: sucD (BacF7301_18645); succinyl-CoA synthetase beta subunit: sucC (BacF7301_18640).
8) Succinate <=> Fumarate. Quinone + Succinate <=> Hydroquinone + Fumarate (R02164, EC 1.3.5.1). Catalysed by succinate dehydrogenase flavoprotein subunit: BacF7301_04050; succinate dehydrogenase iron-sulfur subunit: BacF7301_04055; succinate dehydrogenase cytochrome b subunit: BacF7301_04045.
9) Fumarate <=> (S)-Malate. (S)-Malate <=> Fumarate + H2O (R01082, EC 4.2.1.2). Catalysed by fumarate hydratase, class I: BacF7301_00565.
10) (S)-Malate <=> Oxaloacetate. (S)-Malate + NAD+ <=> Oxaloacetate + NADH + H+ (R00342, EC 1.1.1.37). Catalysed by malate dehydrogenase: BacF7301_01510, mdh (BacF7301_08850).

Tetrahydrofolate biosynthesis, GTP => THF (module M00126, complete in this genome)
1) GTP <=> Formamidopyrimidine nucleoside triphosphate. GTP + H2O <=> Formamidopyrimidine nucleoside triphosphate (R00428, EC 3.5.4.16). Catalysed by GTP cyclohydrolase IA: folE (BacF7301_09355).
2) Formamidopyrimidine nucleoside triphosphate <=> 2,5-Diaminopyrimidine nucleoside triphosphate. Formamidopyrimidine nucleoside triphosphate + H2O <=> 2,5-Diaminopyrimidine nucleoside triphosphate + Formate (R05046, EC 3.5.4.16). Catalysed by GTP cyclohydrolase IA: folE.
3) 2,5-Diaminopyrimidine nucleoside triphosphate <=> 2,5-Diamino-6-(5'-triphosphoryl-3',4'-trihydroxy-2'-oxopentyl)-amino-4-oxopyrimidine (R05048, EC 3.5.4.16). Catalysed by GTP cyclohydrolase IA: folE.
4) 2,5-Diamino-6-(5'-triphosphoryl-3',4'-trihydroxy-2'-oxopentyl)-amino-4-oxopyrimidine <=> 7,8-Dihydroneopterin 3'-triphosphate. 7,8-Dihydroneopterin 3'-triphosphate + H2O <=> 2,5-Diamino-6-(5'-triphosphoryl-3',4'-trihydroxy-2'-oxopentyl)-amino-4-oxopyrimidine (R04639, EC 3.5.4.16). Catalysed by GTP cyclohydrolase IA: folE.
5) 7,8-Dihydroneopterin 3'-triphosphate <=> Dihydroneopterin phosphate. Reaction R04638. No gene is listed for this step.
6) Dihydroneopterin phosphate <=> 7,8-Dihydroneopterin. Reaction R04621. No gene is listed for this step.
- Alternative to steps 5-6: 7,8-Dihydroneopterin 3'-triphosphate <=> 7,8-Dihydroneopterin. 7,8-Dihydroneopterin 3'-triphosphate + 3 H2O <=> 7,8-Dihydroneopterin + 3 Orthophosphate (R04620, EC 3.1.3.1). Catalysed by alkaline phosphatase: BacF7301_08020, BacF7301_09435.
7) 7,8-Dihydroneopterin <=> 6-(Hydroxymethyl)-7,8-dihydropterin. 7,8-Dihydroneopterin <=> Glycolaldehyde + 6-(Hydroxymethyl)-7,8-dihydropterin (R03504, EC 4.1.2.25). Catalysed by 7,8-dihydroneopterin aldolase/epimerase/oxygenase: folB (BacF7301_00030).
8) 6-(Hydroxymethyl)-7,8-dihydropterin <=> 6-Hydroxymethyl-7,8-dihydropterin diphosphate. ATP + 6-(Hydroxymethyl)-7,8-dihydropterin <=> AMP + 6-Hydroxymethyl-7,8-dihydropterin diphosphate (R03503, EC 2.7.6.3). Catalysed by 2-amino-4-hydroxy-6-hydroxymethyldihydropteridine diphosphokinase: folK (BacF7301_05155), BacF7301_18865.
9) From the product of step 7: 6-(Hydroxymethyl)-7,8-dihydropterin <=> Dihydropteroate. 6-(Hydroxymethyl)-7,8-dihydropterin + 4-Aminobenzoate <=> Dihydropteroate + H2O (R03066, EC 2.5.1.15). Catalysed by dihydropteroate synthase: folP (BacF7301_07830).
10) From the product of step 8: 6-Hydroxymethyl-7,8-dihydropterin diphosphate <=> Dihydropteroate. 6-Hydroxymethyl-7,8-dihydropterin diphosphate + 4-Aminobenzoate <=> Diphosphate + Dihydropteroate (R03067, EC 2.5.1.15). Catalysed by dihydropteroate synthase: folP.
11) Dihydropteroate <=> Dihydrofolate. ATP + Dihydropteroate + L-Glutamate <=> ADP + Orthophosphate + Dihydrofolate (R02237, EC 6.3.2.12, 6.3.2.17). Catalysed by dihydrofolate synthase / folylpolyglutamate synthase: BacF7301_21300.
12) Dihydrofolate <=> Tetrahydrofolate. Tetrahydrofolate + NAD+ <=> Dihydrofolate + NADH + H+ (R00936, EC 1.5.1.3). Catalysed by dihydrofolate reductase: BacF7301_25265. Alternatively: Tetrahydrofolate + NADP+ <=> Dihydrofolate + NADPH + H+ (R00939, EC 1.5.1.3). Catalysed by dihydrofolate reductase: BacF7301_25265.

Pentose phosphate pathway (Pentose phosphate cycle) (module M00004, complete in this genome)
1) beta-D-Glucose 6-phosphate <=> D-Glucono-1,5-lactone 6-phosphate. beta-D-Glucose 6-phosphate + NADP+ <=> D-Glucono-1,5-lactone 6-phosphate + NADPH + H+ (R02736, EC 1.1.1.363, 1.1.1.49). Catalysed by glucose-6-phosphate 1-dehydrogenase: zwf (BacF7301_16665). Alternatively: beta-D-Glucose 6-phosphate + NAD+ <=> D-Glucono-1,5-lactone 6-phosphate + NADH + H+ (R10907, EC 1.1.1.363). Catalysed by glucose-6-phosphate 1-dehydrogenase: zwf.
2) D-Glucono-1,5-lactone 6-phosphate <=> 6-Phospho-D-gluconate. D-Glucono-1,5-lactone 6-phosphate + H2O <=> 6-Phospho-D-gluconate (R02035, EC 3.1.1.31). Catalysed by 6-phosphogluconolactonase: pgl (BacF7301_16670); 6-phosphogluconolactonase: BacF7301_11835.
3) 6-Phospho-D-gluconate <=> D-Ribulose 5-phosphate. 6-Phospho-D-gluconate + NADP+ <=> D-Ribulose 5-phosphate + CO2 + NADPH + H+ (R01528, EC 1.1.1.44). Catalysed by 6-phosphogluconate dehydrogenase: gnd (BacF7301_16660). Alternatively: 6-Phospho-D-gluconate + NAD+ <=> D-Ribulose 5-phosphate + CO2 + NADH + H+ (R10221, EC 1.1.1.343). Catalysed by 6-phosphogluconate dehydrogenase: gnd.
4) D-Ribulose 5-phosphate <=> D-Xylulose 5-phosphate (R01529, EC 5.1.3.1). Catalysed by ribulose-phosphate 3-epimerase: rpe (BacF7301_09580).
5) From the product of step 3: D-Ribulose 5-phosphate <=> D-Ribose 5-phosphate. D-Ribose 5-phosphate <=> D-Ribulose 5-phosphate (R01056, EC 5.3.1.6). Catalysed by ribose 5-phosphate isomerase A: rpiA (BacF7301_25055); ribose 5-phosphate isomerase B: rpiB (BacF7301_15490).
6) D-Ribose 5-phosphate + D-Xylulose 5-phosphate <=> Sedoheptulose 7-phosphate + D-Glyceraldehyde 3-phosphate. Sedoheptulose 7-phosphate + D-Glyceraldehyde 3-phosphate <=> D-Ribose 5-phosphate + D-Xylulose 5-phosphate (R01641, EC 2.2.1.1). Catalysed by transketolase: BacF7301_15495.
7) Sedoheptulose 7-phosphate + D-Glyceraldehyde 3-phosphate <=> D-Erythrose 4-phosphate + D-Fructose 6-phosphate (R08575, EC 2.2.1.2). Catalysed by transaldolase: fsa (BacF7301_23190).
8) D-Erythrose 4-phosphate + D-Xylulose 5-phosphate <=> D-Fructose 6-phosphate + D-Glyceraldehyde 3-phosphate. D-Fructose 6-phosphate + D-Glyceraldehyde 3-phosphate <=> D-Erythrose 4-phosphate + D-Xylulose 5-phosphate (R01067, EC 2.2.1.1). Catalysed by transketolase: BacF7301_15495.
9) D-Fructose 6-phosphate <=> alpha-D-Glucose 6-phosphate. alpha-D-Glucose 6-phosphate <=> D-Fructose 6-phosphate (R13199, EC 5.3.1.9). Catalysed by glucose-6-phosphate isomerase: BacF7301_25625.
10) alpha-D-Glucose 6-phosphate <=> beta-D-Glucose 6-phosphate (R02739, EC 5.3.1.9). Catalysed by glucose-6-phosphate isomerase: BacF7301_25625.

Valine/isoleucine biosynthesis, pyruvate => valine / 2-oxobutanoate => isoleucine (module M00019, complete in this genome)
1) Pyruvate <=> (S)-2-Acetolactate. (S)-2-Acetolactate + CO2 <=> 2 Pyruvate (R00226, EC 2.2.1.6). Catalysed by acetolactate synthase I/II/III large subunit: ilvB (BacF7301_25395); acetolactate synthase I/III small subunit: ilvN (BacF7301_25390).
2) (S)-2-Acetolactate <=> 3-Hydroxy-3-methyl-2-oxobutanoic acid (R05071, EC 1.1.1.86). Catalysed by ketol-acid reductoisomerase: ilvC (BacF7301_25380).
3) 3-Hydroxy-3-methyl-2-oxobutanoic acid => (R)-2,3-Dihydroxy-3-methylbutanoate. (R)-2,3-Dihydroxy-3-methylbutanoate + NADP+ <=> 3-Hydroxy-3-methyl-2-oxobutanoic acid + NADPH + H+ (R04440, EC 1.1.1.86). Catalysed by ketol-acid reductoisomerase: ilvC.
- Alternative to steps 2-3: (S)-2-Acetolactate => (R)-2,3-Dihydroxy-3-methylbutanoate. (R)-2,3-Dihydroxy-3-methylbutanoate + NADP+ <=> (S)-2-Acetolactate + NADPH + H+ (R04439, EC 1.1.1.86). Catalysed by ketol-acid reductoisomerase: ilvC.
4) (R)-2,3-Dihydroxy-3-methylbutanoate <=> 3-Methyl-2-oxobutanoic acid. (R)-2,3-Dihydroxy-3-methylbutanoate <=> 3-Methyl-2-oxobutanoic acid + H2O (R04441, EC 4.2.1.9). Catalysed by dihydroxy-acid dehydratase: ilvD (BacF7301_25400).
5) 3-Methyl-2-oxobutanoic acid <=> L-Valine. L-Valine + 2-Oxoglutarate <=> 3-Methyl-2-oxobutanoic acid + L-Glutamate (R01214, EC 2.6.1.42). Catalysed by branched-chain amino acid aminotransferase: BacF7301_08790.
6) New starting compound: 2-Oxobutanoate <=> (S)-2-Aceto-2-hydroxybutanoate. Pyruvate + 2-Oxobutanoate <=> (S)-2-Aceto-2-hydroxybutanoate + CO2 (R08648, EC 2.2.1.6). Catalysed by acetolactate synthase I/II/III large subunit: ilvB; acetolactate synthase I/III small subunit: ilvN.
7) (S)-2-Aceto-2-hydroxybutanoate <=> (R)-3-Hydroxy-3-methyl-2-oxopentanoate (R05069, EC 1.1.1.86). Catalysed by ketol-acid reductoisomerase: ilvC.
8) (R)-3-Hydroxy-3-methyl-2-oxopentanoate => (R)-2,3-Dihydroxy-3-methylpentanoate. (R)-2,3-Dihydroxy-3-methylpentanoate + NADP+ <=> (R)-3-Hydroxy-3-methyl-2-oxopentanoate + NADPH + H+ (R05068, EC 1.1.1.86). Catalysed by ketol-acid reductoisomerase: ilvC.
9) (R)-2,3-Dihydroxy-3-methylpentanoate <=> (S)-3-Methyl-2-oxopentanoic acid. (R)-2,3-Dihydroxy-3-methylpentanoate <=> (S)-3-Methyl-2-oxopentanoic acid + H2O (R05070, EC 4.2.1.9). Catalysed by dihydroxy-acid dehydratase: ilvD.
10) (S)-3-Methyl-2-oxopentanoic acid <=> L-Isoleucine. L-Isoleucine + 2-Oxoglutarate <=> (S)-3-Methyl-2-oxopentanoic acid + L-Glutamate (R02199, EC 2.6.1.42). Catalysed by branched-chain amino acid aminotransferase: BacF7301_08790.

Histidine biosynthesis, PRPP => histidine (module M00026, complete in this genome)
1) 5-Phospho-alpha-D-ribose 1-diphosphate <=> 1-(5-Phospho-D-ribosyl)-ATP. 1-(5-Phospho-D-ribosyl)-ATP + Diphosphate <=> ATP + 5-Phospho-alpha-D-ribose 1-diphosphate (R01071, EC 2.4.2.17). Catalysed by ATP phosphoribosyltransferase: BacF7301_14915.
2) 1-(5-Phospho-D-ribosyl)-ATP <=> Phosphoribosyl-AMP. 1-(5-Phospho-D-ribosyl)-ATP + H2O <=> Phosphoribosyl-AMP + Diphosphate (R04035, EC 3.6.1.31). Catalysed by phosphoribosyl-AMP cyclohydrolase / phosphoribosyl-ATP pyrophosphohydrolase: BacF7301_21540.
3) Phosphoribosyl-AMP <=> 5-(5-Phospho-D-ribosylaminoformimino)-1-(5-phosphoribosyl)-imidazole-4-carboxamide. Phosphoribosyl-AMP + H2O <=> 5-(5-Phospho-D-ribosylaminoformimino)-1-(5-phosphoribosyl)-imidazole-4-carboxamide (R04037, EC 3.5.4.19). Catalysed by phosphoribosyl-AMP cyclohydrolase / phosphoribosyl-ATP pyrophosphohydrolase: BacF7301_21540.
4) 5-(5-Phospho-D-ribosylaminoformimino)-1-(5-phosphoribosyl)-imidazole-4-carboxamide <=> N-(5'-Phospho-D-1'-ribulosylformimino)-5-amino-1-(5''-phospho-D-ribosyl)-4-imidazolecarboxamide (R04640, EC 5.3.1.16). Catalysed by phosphoribosylformimino-5-aminoimidazole carboxamide ribotide isomerase: hisA (BacF7301_21550).
5) N-(5'-Phospho-D-1'-ribulosylformimino)-5-amino-1-(5''-phospho-D-ribosyl)-4-imidazolecarboxamide <=> D-erythro-1-(Imidazol-4-yl)glycerol 3-phosphate. N-(5'-Phospho-D-1'-ribulosylformimino)-5-amino-1-(5''-phospho-D-ribosyl)-4-imidazolecarboxamide + L-Glutamine <=> D-erythro-1-(Imidazol-4-yl)glycerol 3-phosphate + 1-(5'-Phosphoribosyl)-5-amino-4-imidazolecarboxamide + L-Glutamate (R04558, EC 4.3.2.10). Catalysed by imidazole glycerol-phosphate synthase subunit HisF: hisF (BacF7301_21545); imidazole glycerol-phosphate synthase subunit HisH: hisH (BacF7301_21555).
6) D-erythro-1-(Imidazol-4-yl)glycerol 3-phosphate <=> 3-(Imidazol-4-yl)-2-oxopropyl phosphate. D-erythro-1-(Imidazol-4-yl)glycerol 3-phosphate <=> 3-(Imidazol-4-yl)-2-oxopropyl phosphate + H2O (R03457, EC 4.2.1.19). Catalysed by imidazoleglycerol-phosphate dehydratase / histidinol-phosphatase: hisB (BacF7301_14930).
7) 3-(Imidazol-4-yl)-2-oxopropyl phosphate <=> L-Histidinol phosphate. L-Histidinol phosphate + 2-Oxoglutarate <=> 3-(Imidazol-4-yl)-2-oxopropyl phosphate + L-Glutamate (R03243, EC 2.6.1.9). Catalysed by histidinol-phosphate aminotransferase: hisC (BacF7301_14925).
8) L-Histidinol phosphate <=> L-Histidinol. L-Histidinol phosphate + H2O <=> L-Histidinol + Orthophosphate (R03013, EC 3.1.3.15). Catalysed by imidazoleglycerol-phosphate dehydratase / histidinol-phosphatase: hisB; histidinol-phosphatase (PHP family): BacF7301_11100, BacF7301_22450.
9) L-Histidinol <=> L-Histidinal. L-Histidinol + NAD+ <=> L-Histidinal + NADH + H+ (R03012, EC 1.1.1.23). Catalysed by histidinol dehydrogenase: hisD (BacF7301_14920).
10) L-Histidinal <=> L-Histidine. L-Histidinal + H2O + NAD+ <=> L-Histidine + NADH + H+ (R01163, EC 1.1.1.23). Catalysed by histidinol dehydrogenase: hisD.

Glycolysis (Embden-Meyerhof pathway), glucose => pyruvate (module M00001, complete in this genome)
1) alpha-D-Glucose <=> alpha-D-Glucose 6-phosphate. ATP + alpha-D-Glucose <=> ADP + alpha-D-Glucose 6-phosphate (R01786, EC 2.7.1.1, 2.7.1.2). Catalysed by hexokinase: BacF7301_24245; glucokinase: BacF7301_01345, BacF7301_13555.
2) alpha-D-Glucose 6-phosphate <=> D-Fructose 6-phosphate. Reaction R13199 (BacF7301_25625), as in step 9 of module M00004.
3) D-Fructose 6-phosphate <=> D-Fructose 1,6-bisphosphate. ATP + D-Fructose 6-phosphate <=> ADP + D-Fructose 1,6-bisphosphate (R00756, EC 2.7.1.11). Catalysed by 6-phosphofructokinase 1: pfkA (BacF7301_25340); ATP-dependent phosphofructokinase / diphosphate-dependent phosphofructokinase: BacF7301_06185.
4) D-Fructose 1,6-bisphosphate <=> Glycerone phosphate + D-Glyceraldehyde 3-phosphate (R01068, EC 4.1.2.13). Catalysed by fructose-bisphosphate aldolase, class II: BacF7301_23470; fructose-bisphosphate aldolase, class I: BacF7301_23195.
5) Glycerone phosphate <=> D-Glyceraldehyde 3-phosphate. D-Glyceraldehyde 3-phosphate <=> Glycerone phosphate (R01015, EC 5.3.1.1). Catalysed by triosephosphate isomerase (TIM): BacF7301_09345.
6) D-Glyceraldehyde 3-phosphate <=> 3-Phospho-D-glyceroyl phosphate. D-Glyceraldehyde 3-phosphate + Orthophosphate + NAD+ <=> 3-Phospho-D-glyceroyl phosphate + NADH + H+ (R01061, EC 1.2.1.12). Catalysed by glyceraldehyde 3-phosphate dehydrogenase (phosphorylating): gap (BacF7301_11130).
7) 3-Phospho-D-glyceroyl phosphate <=> 3-Phospho-D-glycerate. ATP + 3-Phospho-D-glycerate <=> ADP + 3-Phospho-D-glyceroyl phosphate (R01512, EC 2.7.2.3). Catalysed by phosphoglycerate kinase: BacF7301_23365.
8) 3-Phospho-D-glycerate <=> 2-Phospho-D-glycerate. 2-Phospho-D-glycerate <=> 3-Phospho-D-glycerate (R01518, EC 5.4.2.11, 5.4.2.12). Catalysed by 2,3-bisphosphoglycerate-dependent phosphoglycerate mutase: gpmA (BacF7301_23200); 2,3-bisphosphoglycerate-independent phosphoglycerate mutase: BacF7301_06530; 2,3-bisphosphoglycerate-independent phosphoglycerate mutase: BacF7301_01035.
9) 2-Phospho-D-glycerate <=> Phosphoenolpyruvate. 2-Phospho-D-glycerate <=> Phosphoenolpyruvate + H2O (R00658, EC 4.2.1.11). Catalysed by enolase 1/2/3: eno (BacF7301_13135).
10) Phosphoenolpyruvate <=> Pyruvate. ATP + Pyruvate <=> ADP + Phosphoenolpyruvate (R00200, EC 2.7.1.40). Catalysed by pyruvate kinase: pyk (BacF7301_03325).

Riboflavin biosynthesis, plants and bacteria, GTP => riboflavin/FMN/FAD (module M00125, complete in this genome)
1) GTP <=> 2,5-Diamino-6-(5-phospho-D-ribosylamino)pyrimidin-4(3H)-one. GTP + 4 H2O <=> Formate + 2,5-Diamino-6-(5-phospho-D-ribosylamino)pyrimidin-4(3H)-one + 2 Orthophosphate (R00425, EC 3.5.4.25). Catalysed by 3,4-dihydroxy 2-butanone 4-phosphate synthase / GTP cyclohydrolase II: BacF7301_01110.
2) 2,5-Diamino-6-(5-phospho-D-ribosylamino)pyrimidin-4(3H)-one <=> 5-Amino-6-(5'-phosphoribosylamino)uracil. 2,5-Diamino-6-(5-phospho-D-ribosylamino)pyrimidin-4(3H)-one + H2O <=> 5-Amino-6-(5'-phosphoribosylamino)uracil + Ammonia (R03459, EC 3.5.4.26). Catalysed by diaminohydroxyphosphoribosylaminopyrimidine deaminase / 5-amino-6-(5-phosphoribosylamino)uracil reductase: ribD (BacF7301_08130).
3) 5-Amino-6-(5'-phosphoribosylamino)uracil <=> 5-Amino-6-(5'-phospho-D-ribitylamino)uracil. 5-Amino-6-(5'-phospho-D-ribitylamino)uracil + NADP+ <=> 5-Amino-6-(5'-phosphoribosylamino)uracil + NADPH + H+ (R03458, EC 1.1.1.193). Catalysed by diaminohydroxyphosphoribosylaminopyrimidine deaminase / 5-amino-6-(5-phosphoribosylamino)uracil reductase: ribD.
4) 5-Amino-6-(5'-phospho-D-ribitylamino)uracil <=> 5-Amino-6-(1-D-ribitylamino)uracil. 5-Amino-6-(5'-phospho-D-ribitylamino)uracil + H2O <=> 5-Amino-6-(1-D-ribitylamino)uracil + Orthophosphate (R07280, EC 3.1.3.104). Catalysed by 5-amino-6-(5-phospho-D-ribitylamino)uracil phosphatase: BacF7301_17860.
5) New starting compound: D-Ribulose 5-phosphate <=> L-3,4-Dihydroxybutan-2-one 4-phosphate. D-Ribulose 5-phosphate <=> L-3,4-Dihydroxybutan-2-one 4-phosphate + Formate (R07281, EC 4.1.99.12). Catalysed by 3,4-dihydroxy 2-butanone 4-phosphate synthase / GTP cyclohydrolase II: BacF7301_01110.
6) 5-Amino-6-(1-D-ribitylamino)uracil + L-3,4-Dihydroxybutan-2-one 4-phosphate <=> 6,7-Dimethyl-8-(D-ribityl)lumazine. 5-Amino-6-(1-D-ribitylamino)uracil + L-3,4-Dihydroxybutan-2-one 4-phosphate <=> 6,7-Dimethyl-8-(D-ribityl)lumazine + 2 H2O + Orthophosphate (R04457, EC 2.5.1.78). Catalysed by 6,7-dimethyl-8-ribityllumazine synthase: BacF7301_11080.
7) 6,7-Dimethyl-8-(D-ribityl)lumazine <=> Riboflavin. 2 6,7-Dimethyl-8-(D-ribityl)lumazine <=> Riboflavin + 5-Amino-6-(1-D-ribitylamino)uracil (R00066, EC 2.5.1.9). Catalysed by riboflavin synthase: BacF7301_21220.
8) Riboflavin <=> FMN. ATP + Riboflavin <=> ADP + FMN (R00549, EC 2.7.1.26). Catalysed by riboflavin kinase / FMN adenylyltransferase: BacF7301_01650.
9) FMN <=> FAD. ATP + FMN <=> Diphosphate + FAD (R00161, EC 2.7.7.2). Catalysed by riboflavin kinase / FMN adenylyltransferase: BacF7301_01650.

Lysine biosynthesis, DAP aminotransferase pathway, aspartate => lysine (module M00527, complete in this genome)
1) L-Aspartate <=> 4-Phospho-L-aspartate. ATP + L-Aspartate <=> ADP + 4-Phospho-L-aspartate (R00480, EC 2.7.2.4). Catalysed by aspartate kinase: BacF7301_21530, BacF7301_24615; bifunctional aspartokinase / homoserine dehydrogenase 1: thrA (BacF7301_01040).
2) 4-Phospho-L-aspartate <=> L-Aspartate 4-semialdehyde. L-Aspartate 4-semialdehyde + Orthophosphate + NADP+ <=> 4-Phospho-L-aspartate + NADPH + H+ (R02291, EC 1.2.1.11). Catalysed by aspartate-semialdehyde dehydrogenase: BacF7301_07785.
3) L-Aspartate 4-semialdehyde <=> (2S,4S)-4-Hydroxy-2,3,4,5-tetrahydrodipicolinate. L-Aspartate 4-semialdehyde + Pyruvate <=> (2S,4S)-4-Hydroxy-2,3,4,5-tetrahydrodipicolinate + H2O (R10147, EC 4.3.3.7). Catalysed by 4-hydroxy-tetrahydrodipicolinate synthase: BacF7301_18200.
4) (2S,4S)-4-Hydroxy-2,3,4,5-tetrahydrodipicolinate <=> 2,3,4,5-Tetrahydrodipicolinate. 2,3,4,5-Tetrahydrodipicolinate + NAD+ + H2O <=> (2S,4S)-4-Hydroxy-2,3,4,5-tetrahydrodipicolinate + NADH + H+ (R04198, EC 1.17.1.8). Catalysed by 4-hydroxy-tetrahydrodipicolinate reductase: dapB (BacF7301_05945). Alternatively: 2,3,4,5-Tetrahydrodipicolinate + NADP+ + H2O <=> (2S,4S)-4-Hydroxy-2,3,4,5-tetrahydrodipicolinate + NADPH + H+ (R04199, EC 1.17.1.8). Catalysed by 4-hydroxy-tetrahydrodipicolinate reductase: dapB.
5) 2,3,4,5-Tetrahydrodipicolinate <=> LL-2,6-Diaminoheptanedioate. LL-2,6-Diaminoheptanedioate + 2-Oxoglutarate <=> 2,3,4,5-Tetrahydrodipicolinate + L-Glutamate + H2O (R07613, EC 2.6.1.83). Catalysed by LL-diaminopimelate aminotransferase: BacF7301_09375, BacF7301_20445.
6) LL-2,6-Diaminoheptanedioate <=> meso-2,6-Diaminoheptanedioate (R02735, EC 5.1.1.7). Catalysed by diaminopimelate epimerase: BacF7301_20440.
